Lactobacillus casei strain BM-LC14617 (Tjmoutinho/Lactobacillus): Alanine, aspartate and glutamate metabolism
Organism: Lacticaseibacillus casei
13 reactions and 15 genes.
The model file names no subsystems; reactions are grouped by the subsystem or pathway that their identifiers have in BiGG, VMH, KEGG or MetaCyc, so a group may be only a fragment of its pathway.

1. Succinate-semialdehyde:NADP+ oxidoreductase, EC 1.2.1.16, 1.2.1.79
   H2O + NADP + 4-Oxobutanoate → NADPH + Succinate + 2 H+  (cytosol)
   Genes: 1582__SBML_DOT1SBML_DOT__peg_._50

2. N-Acetyl-L-aspartate amidohydrolase, EC 3.5.1.15
   H2O + N-Acetyl-L-aspartate ⇌ Acetate + L-Aspartate  (cytosol)
   Genes: 1582__SBML_DOT1SBML_DOT__peg_._1068

3. L-Aspartate:2-oxoglutarate aminotransferase, EC 2.6.1.1
   2-Oxoglutarate + L-Aspartate ⇌ L-Glutamate + Oxaloacetate  (cytosol)
   Genes: 1582__SBML_DOT1SBML_DOT__peg_._1250 or 1582__SBML_DOT1SBML_DOT__peg_._1722 or 1582__SBML_DOT1SBML_DOT__peg_._2493

4. L-Glutamate:ammonia ligase (ADP-forming), EC 6.3.1.2
   ATP + NH3 + L-Glutamate → ADP + Phosphate + L-Glutamine + H+  (cytosol)
   Genes: 1582__SBML_DOT1SBML_DOT__peg_._2596

5. L-Glutamate:NADP+ oxidoreductase (transaminating), EC 1.4.1.13
   NADP + 2 L-Glutamate ⇌ NADPH + 2-Oxoglutarate + L-Glutamine + H+  (cytosol)
   Genes: 1582__SBML_DOT1SBML_DOT__peg_._2453 and 1582__SBML_DOT1SBML_DOT__peg_._2454

6. L-Glutamate:NADP+ oxidoreductase (deaminating), EC 1.4.1.3, 1.4.1.4
   H2O + NADP + L-Glutamate ⇌ NADPH + NH3 + 2-Oxoglutarate + H+  (cytosol)
   Genes: 1582__SBML_DOT1SBML_DOT__peg_._2162

7. L-Citrulline:L-aspartate ligase (AMP-forming), EC 6.3.4.5
   ATP + L-Aspartate + Citrulline ⇌ PPi + AMP + 2 H+ + L-Argininosuccinate  (cytosol)
   Genes: 1582__SBML_DOT1SBML_DOT__peg_._523

8. 2-(Nomega-L-arginino)succinate arginine-lyase (fumarate-forming), EC 4.3.2.1
   L-Argininosuccinate ⇌ L-Arginine + Fumarate  (cytosol)
   Genes: 1582__SBML_DOT1SBML_DOT__peg_._524

9. L-Aspartate ammonia-lyase, EC 3.5.1.38, 4.3.1.1
   L-Aspartate ⇌ NH3 + Fumarate  (cytosol)
   Genes: 1582__SBML_DOT1SBML_DOT__peg_._2001

10. Succinate-semialdehyde:NAD+ oxidoreductase, EC 1.2.1.16, 1.2.1.24
   H2O + NAD + 4-Oxobutanoate → NADH + Succinate + 2 H+  (cytosol)
   Genes: 1582__SBML_DOT1SBML_DOT__peg_._50

11. Carbon-dioxide:ammonia ligase (ADP-forming,carbamate-phosphorylating), EC 6.3.4.16, 6.3.4.16-
   H2O + 2 ATP + CO2 + NH3 ⇌ 2 ADP + Phosphate + 3 H+ + Carbamoylphosphate  (cytosol)
   Genes: 1582__SBML_DOT1SBML_DOT__peg_._1395

12. L-Alanine:NAD+ oxidoreductase (deaminating), EC 1.4.1.1
   H2O + NAD + L-Alanine ⇌ NADH + NH3 + Pyruvate + H+  (cytosol)
   Genes: 1582__SBML_DOT1SBML_DOT__peg_._1882

13. L-Asparagine amidohydrolase, EC 3.5.1.1, 3.5.1.38
   H2O + L-Asparagine → NH3 + L-Aspartate  (cytosol)
   Genes: 1582__SBML_DOT1SBML_DOT__peg_._388